One subsystem of Path2Models BMID000000140376, a genome-scale metabolic model of Rickettsia rickettsii str. Arizona: 9 reactions and 8 genes.
The model assigns no subsystems; reactions are grouped by the KEGG pathway of their KEGG reaction, so a group may be only a fragment of its pathway. Arrows are two-way because the pipeline did not curate directions.

1. isocitrate hydro-lyase (cis-aconitate-forming), EC 4.2.1.3
   H2O + cis-aconitate(3-) ⇌ isocitrate(3-)  (intracellular)
   Genes: RPO_06800
   KEGG R01900

2. citrate hydro-lyase (cis-aconitate-forming), EC 4.2.1.3, 4.2.1.4
   H2O + cis-aconitate(3-) ⇌ citrate  (intracellular)
   Genes: RPO_06800
   KEGG R01325

3. acetyl-CoA:oxaloacetate C-acetyltransferase (thioester-hydrolysing), EC 2.3.3.1, 2.3.3.3, 4.1.3.7
   H2O + acetyl-CoA(4-) + oxaloacetate ⇌ H(+) + CoA + citrate  (intracellular)
   Genes: RPO_07220
   KEGG R00351

4. (S)-malate:NAD+ oxidoreductase, EC 1.1.1.299, 1.1.1.37, 1.1.1.38
   H(+) + NADH(2-) + oxaloacetate ⇌ NAD(+) + (S)-malate  (intracellular)
   Genes: RPO_02935
   KEGG R00342

5. L-Glutamate:ammonia ligase (ADP-forming), EC 6.3.1.2
   H(+) + L-glutamine zwitterion + ADP + phosphate ⇌ NH4(+) + ATP + L-glutamate  (intracellular)
   Genes: RPO_03780
   KEGG R00253

6. Propanoyl-CoA:carbon-dioxide ligase (ADP-forming), EC 6.4.1.3
   H(+) + (S)-methylmalonyl-CoA(5-) + ADP + phosphate ⇌ ATP + bicarbonate + propionyl-CoA(4-)  (intracellular)
   Genes: RPO_05335 or RPO_05340
   KEGG R01859

7. (R)-3-Hydroxybutanoyl-CoA:NADP+ oxidoreductase, EC 1.1.1.36
   H(+) + acetoacetyl-CoA(4-) + NADPH ⇌ (R)-3-hydroxybutanoyl-CoA(4-) + NADP(+)  (intracellular)
   Genes: RPO_00330
   KEGG R01977

8. 5,10-Methylenetetrahydrofolate:glycine hydroxymethyltransferase, EC 2.1.2.1
   (6R)-5,10-methylenetetrahydrofolate + H2O + glycine ⇌ L-serine + (6S)-5,6,7,8-tetrahydrofolate  (intracellular)
   Genes: RPO_06365
   KEGG R00945

9. L-Serine:glyoxylate aminotransferase, EC 2.6.1.45
   L-serine + glyoxylate ⇌ glycine + 3-hydroxypyruvate  (intracellular)
   Genes: RPO_06365
   KEGG R00588

Subsystem: Glyoxylate and dicarboxylate metabolism